One subsystem of AA1 (Toepfer-Lab/C7-maize-syncom), a genome-scale metabolic model of an organism or community that the file does not name: 17 reactions and 17 genes.
The model file names no subsystems; reactions are grouped by the subsystem or pathway that their identifiers have in BiGG, VMH, KEGG or MetaCyc, so a group may be only a fragment of its pathway.

- Acetate + ATP ⇌ Acetyl-adenylate + Diphosphate in the cytosol. AADb, encoded by WP_079224029.1 or WP_079224340.1.
- Acetyl-adenylate + CoA ⇌ Acetyl-CoA + AMP in the cytosol. AADa, encoded by WP_079224029.1 or WP_079224340.1.
- Acetyl-CoA + Phosphate ⇌ Acetyl phosphate + CoA in the cytosol. Phosphotransacetylase (EC 2.3.1.8), encoded by WP_079223212.1.
- Acetate + Succinyl-CoA ⇌ Acetyl-CoA + Succinate in the cytosol. Succinyl-CoA:acetate CoA transferase (EC 2.8.3.18), encoded by WP_079220400.1.
- Hydroxy ethyl Thiamin diphosphate + Lipoamide ⇌ S-Acetyldihydrolipoamide + Thiamine diphosphate in the cytosol. 2-alpha-Hydroxyethylthiamine diphosphate lipoamide, encoded by WP_079223930.1 and WP_079223931.1.
- Acetate + ATP + CoA → Acetyl-CoA + AMP + Diphosphate in the cytosol. Acetyl-CoA synthetase (EC 6.2.1.1), encoded by WP_079224029.1 or WP_079224340.1.
- L-Lactaldehyde + NAD+ ⇌ H+ + Methylglyoxal + NADH in the cytosol. Alcohol dehydrogenase (L-lactaldehyde) (EC 1.1.1.21, 1.1.1.6, 1.1.1.78), encoded by WP_079223462.1.
- Reduced glutathione + H+ + Methylglyoxal → S-lactoyl-glutathione in the cytosol. MLG, encoded by WP_079222247.1.
- H2O + S-lactoyl-glutathione → Reduced glutathione + 2 H+ + D-Lactate in the cytosol. SLGH, encoded by WP_079222026.1.
- Reduced glutathione + D-Lactaldehyde + NAD+ ⇌ H+ + (R)-S-Lactoylglutathione + NADH in the cytosol. D-Lactaldehyde NAD+ oxidoreductase (glutathione-formylating), encoded by WP_079223296.1.
- D-Lactate + NAD+ ⇌ H+ + NADH + Pyruvate in the cytosol. D-lactate dehydrogenase (EC 1.1.1.28), encoded by WP_079221083.1 or WP_079222235.1.
- Acetol cytosol + H+ + NADPH → (S)-Propane-1,2-diol + NADP+ in the cytosol. Aldose reductase (acetol), no gene assigned.
- FAD + L-Malate → FADH2 + Oxaloacetate in the cytosol. (S)-Malate:(acceptor) oxidoreductase (EC 1.1.5.4), encoded by WP_079221030.1.
- H+ + Oxaloacetate → CO2 + Pyruvate in the cytosol. Oxaloacetate decarboxylase (EC 1.1.1.38, 1.1.1.40, 4.1.1.3), encoded by WP_079224507.1.
- ATP [cytosol] + H2O [cytosol] + Sodium [cytosol] → ADP [cytosol] + H+ [cytosol] + Sodium [extracellular space] + Phosphate [cytosol]. Sodium transport out via ABC system (EC 3.6.3.15, 3.6.3.7), encoded by WP_079224152.1 and WP_079224154.1.
- Acetaldehyde + H+ + NADH ⇌ Ethanol + NAD+ in the cytosol. Alcohol dehydrogenase  reverse rxn  acetaldehyde   ethanol (EC 1.1.1.1, 1.1.1.71), encoded by WP_079221163.1 or WP_079223296.1 or WP_079223462.1.
- Ethanol + NAD+ ⇌ Acetaldehyde + H+ + NADH in the cytosol. Alcohol dehydrogenase (ethanol) (EC 1.1.1.1, 1.1.1.71), encoded by WP_079223296.1 or WP_079223462.1.

Genes: WP_079224029.1, WP_079224340.1, WP_079223930.1, WP_079223931.1, WP_079223462.1, WP_079221163.1, WP_079223296.1, WP_079221030.1, WP_079221083.1, WP_079222235.1, WP_079222247.1, WP_079224152.1, WP_079224154.1, WP_079224507.1, WP_079223212.1, WP_079222026.1, WP_079220400.1

Subsystem: Pyruvate metabolism